Metabolic pathways - Woeseia oceani (part 6 of 8)
KEGG pathway woc01100
Organism: Woeseia oceani (Prokaryotes > Bacteria > other Gammaproteobacteria > Woeseia)
Genes are placed on KEGG's reference pathway by orthology. The organism may not use every step.

Further reactions
(3R)-3-Hydroxyoctadecanoyl-[acyl-carrier protein] <=> (2E)-Octadecenoyl-[acp]. (3R)-3-Hydroxyoctadecanoyl-[acyl-carrier protein] <=> (2E)-Octadecenoyl-[acp] + H2O (R07764, EC 2.3.1.-, 4.2.1.-). Catalysed by 3-hydroxyacyl-[acyl-carrier-protein] dehydratase: BA177_07605.
(2E)-Octadecenoyl-[acp] <=> Octadecanoyl-[acyl-carrier protein]. (2E)-Octadecenoyl-[acp] + NADH + H+ <=> Octadecanoyl-[acyl-carrier protein] + NAD+ (R07765, EC 1.3.1.9). Catalysed by enoyl-[acyl-carrier protein] reductase I: BA177_06575.
Retinol <=> Retinal. Retinol + NAD+ <=> Retinal + NADH + H+ (R02124, EC 1.1.1.1). Catalysed by S-(hydroxymethyl)glutathione dehydrogenase / alcohol dehydrogenase: BA177_03350.
CoA <=> Acyl-carrier protein. CoA + Apo-[acyl-carrier protein] <=> Adenosine 3',5'-bisphosphate + Acyl-carrier protein (R01625, EC 2.7.8.7). Catalysed by holo-[acyl-carrier protein] synthase: BA177_07815.
Pantetheine 4'-phosphate <=> Dephospho-CoA. Dephospho-CoA + H2O <=> Pantetheine 4'-phosphate + AMP (R03036, EC 3.6.1.9). Catalysed by nucleoside triphosphate diphosphatase: BA177_08925.
Acetoacetyl-CoA <=> Acetoacetate. ATP + Acetoacetate + CoA <=> AMP + Diphosphate + Acetoacetyl-CoA (R01357, EC 6.2.1.16). Catalysed by acetoacetyl-CoA synthetase: BA177_12190.
(S)-3-Hydroxybutanoyl-CoA <=> (R)-3-Hydroxybutanoyl-CoA (R03276, EC 5.1.2.3). Catalysed by 3-hydroxyacyl-CoA dehydrogenase / enoyl-CoA hydratase / 3-hydroxybutyryl-CoA epimerase: BA177_09450, BA177_11755.
3-Oxopropanoate <=> beta-Alanine. L-Alanine + 3-Oxopropanoate <=> Pyruvate + beta-Alanine (R00907, EC 2.6.1.18). Catalysed by beta-alanine--pyruvate transaminase: BA177_05685.
3-Oxopropanoate <=> beta-Alanine. beta-Alanine + 2-Oxoglutarate <=> 3-Oxopropanoate + L-Glutamate (R00908, EC 2.6.1.19). Catalysed by 4-aminobutyrate aminotransferase / (S)-3-amino-2-methylpropionate transaminase / 5-aminovalerate transaminase: BA177_04620.
Propanoyl-CoA <=> Propanoyl phosphate. Propanoyl-CoA + Orthophosphate <=> Propanoyl phosphate + CoA (R00921, EC 2.3.1.8). Catalysed by phosphate acetyltransferase: BA177_02195.
Propanoyl-CoA <=> Enzyme N6-(S-propyldihydrolipoyl)lysine. Propanoyl-CoA + Enzyme N6-(dihydrolipoyl)lysine <=> CoA + Enzyme N6-(S-propyldihydrolipoyl)lysine (R10998, EC 2.3.1.168). Catalysed by 2-oxoisovalerate dehydrogenase E2 component (dihydrolipoyl transacylase): BA177_01965.
2,5-Dichloro-4-oxohex-2-enedioate <=> 2,5-Dichloro-carboxymethylenebut-2-en-4-olide. 2,5-Dichloro-carboxymethylenebut-2-en-4-olide + H2O <=> 2,5-Dichloro-4-oxohex-2-enedioate (R06835, EC 3.1.1.45). Catalysed by carboxymethylenebutenolidase: BA177_02985, BA177_16115.
L-Glutamate <=> L-Glutamine. L-Glutamine + H2O <=> L-Glutamate + Ammonia (R00256, EC 6.3.5.5). Catalysed by carbamoyl-phosphate synthase large subunit: BA177_10175; carbamoyl-phosphate synthase small subunit: BA177_10180.
2-Oxoglutaramate <=> 2-Oxoglutarate. 2-Oxoglutaramate + H2O <=> 2-Oxoglutarate + Ammonia (R00269, EC 3.5.1.3). Catalysed by omega-amidase: BA177_10445.
2-Oxoglutarate <=> L-Glutamate. 2 L-Glutamate + NADP+ <=> L-Glutamine + 2-Oxoglutarate + NADPH + H+ (R00114, EC 1.4.1.13). Catalysed by glutamate synthase (NADPH) large chain: BA177_00630; glutamate synthase (NADPH) small chain: BA177_00635.
L-Glutamate <=> (S)-1-Pyrroline-5-carboxylate. (S)-1-Pyrroline-5-carboxylate + NAD+ + 2 H2O <=> L-Glutamate + NADH + H+ (R00707, EC 1.2.1.88). Catalysed by 1-pyrroline-5-carboxylate dehydrogenase: BA177_10435; RHH-type transcriptional regulator, proline utilization regulon repressor / proline dehydrogenase / delta 1-pyrroline-5-carboxylate dehydrogenase: BA177_10615.
2-Oxoglutarate <=> L-Glutamate. L-Glutamate + NAD+ + H2O <=> 2-Oxoglutarate + Ammonia + NADH + H+ (R00243, EC 1.4.1.2). Catalysed by glutamate dehydrogenase: BA177_05835.
Glycine + 2-Oxoglutarate <=> Glyoxylate + L-Glutamate. Glycine + H2O + Oxygen <=> Glyoxylate + Ammonia + Hydrogen peroxide (R00366, EC 1.4.3.3). Catalysed by D-amino-acid oxidase: BA177_13365.
(4R)-4-Hydroxy-2-oxoglutarate <=> L-erythro-4-Hydroxyglutamate. L-erythro-4-Hydroxyglutamate + 2-Oxoglutarate <=> (4R)-4-Hydroxy-2-oxoglutarate + L-Glutamate (R05052, EC 2.6.1.1). Catalysed by aspartate aminotransferase: BA177_09805, BA177_17630; aspartate aminotransferase: BA177_15190.
L-erythro-4-Hydroxyglutamate <=> L-1-Pyrroline-3-hydroxy-5-carboxylate. L-1-Pyrroline-3-hydroxy-5-carboxylate + NAD+ + 2 H2O <=> L-erythro-4-Hydroxyglutamate + NADH + H+ (R04444, EC 1.2.1.88). Catalysed by 1-pyrroline-5-carboxylate dehydrogenase: BA177_10435; RHH-type transcriptional regulator, proline utilization regulon repressor / proline dehydrogenase / delta 1-pyrroline-5-carboxylate dehydrogenase: BA177_10615.
L-erythro-4-Hydroxyglutamate <=> L-1-Pyrroline-3-hydroxy-5-carboxylate. L-1-Pyrroline-3-hydroxy-5-carboxylate + NADP+ + 2 H2O <=> L-erythro-4-Hydroxyglutamate + NADPH + H+ (R04445, EC 1.2.1.88). Catalysed by 1-pyrroline-5-carboxylate dehydrogenase: BA177_10435; RHH-type transcriptional regulator, proline utilization regulon repressor / proline dehydrogenase / delta 1-pyrroline-5-carboxylate dehydrogenase: BA177_10615.
L-erythro-4-Hydroxyglutamate <=> L-4-Hydroxyglutamate semialdehyde. L-erythro-4-Hydroxyglutamate + NADH + H+ <=> L-4-Hydroxyglutamate semialdehyde + NAD+ + H2O (R05051, EC 1.2.1.88). Catalysed by 1-pyrroline-5-carboxylate dehydrogenase: BA177_10435; RHH-type transcriptional regulator, proline utilization regulon repressor / proline dehydrogenase / delta 1-pyrroline-5-carboxylate dehydrogenase: BA177_10615.
Glyoxylate <=> Glycolate. Glycolate + Acceptor <=> Glyoxylate + Reduced acceptor (R00476, EC 1.1.99.14). Catalysed by glycolate dehydrogenase FAD-linked subunit: BA177_03870; glycolate dehydrogenase FAD-binding subunit: BA177_03875; glycolate dehydrogenase iron-sulfur subunit: BA177_03880.
Glycine <=> L-2-Amino-3-oxobutanoic acid. Acetyl-CoA + Glycine <=> CoA + L-2-Amino-3-oxobutanoic acid (R00371, EC 2.3.1.29). Catalysed by glycine C-acetyltransferase: BA177_10625.
L-Threonine <=> L-2-Amino-3-oxobutanoic acid. L-Threonine + NAD+ <=> L-2-Amino-3-oxobutanoic acid + NADH + H+ (R01465, EC 1.1.1.103). Catalysed by threonine 3-dehydrogenase: BA177_10630.
Ammonia <=> Hydroxylamine. Ammonia + NAD+ + H2O <=> Hydroxylamine + NADH + H+ (R00143, EC 1.7.99.1). Catalysed by nitrite reductase (NO-forming) / hydroxylamine reductase: BA177_05470.
alpha-Aminopropiononitrile <=> Alanine. alpha-Aminopropiononitrile + 2 H2O <=> Alanine + Ammonia (R03542, EC 3.5.5.1). Catalysed by nitrilase: BA177_05800.
gamma-Amino-gamma-cyanobutanoate <=> Glutamate. gamma-Amino-gamma-cyanobutanoate + 2 H2O <=> Glutamate + Ammonia (R01887, EC 3.5.5.1). Catalysed by nitrilase: BA177_05800.
L-Aspartate <=> D-Aspartate (R00491, EC 5.1.1.13). Catalysed by aspartate racemase: BA177_13355, BA177_16495, BA177_17575.
Pyruvate <=> (S)-Lactate. (S)-Lactate + 2 Ferricytochrome c <=> Pyruvate + 2 Ferrocytochrome c + 2 H+ (R00196, EC 1.1.2.3). Catalysed by L-lactate dehydrogenase (cytochrome): BA177_12220.
Acetate <=> Acetyl-CoA. ATP + Acetate + CoA <=> ADP + Acetyl-CoA + Orthophosphate (R00229, EC 6.2.1.13). Catalysed by acetate---CoA ligase (ADP-forming): BA177_02060.
Acetate <=> Acetyl adenylate. ATP + Acetate <=> Diphosphate + Acetyl adenylate (R00316, EC 6.2.1.1). Catalysed by acetyl-CoA synthetase: BA177_06265.
Acetyl adenylate <=> Acetyl-CoA. Acetyl adenylate + CoA <=> AMP + Acetyl-CoA (R00236, EC 6.2.1.1). Catalysed by acetyl-CoA synthetase: BA177_06265.
Acetaldehyde <=> Acetate. Acetaldehyde + NAD+ + H2O <=> Acetate + NADH + H+ (R00710, EC 1.2.1.3). Catalysed by aldehyde dehydrogenase (NAD+): BA177_07070, BA177_15420.
Acetyl phosphate <=> Acetate. Acetyl phosphate + H2O <=> Acetate + Orthophosphate (R00317, EC 3.6.1.7). Catalysed by acylphosphatase: BA177_11070.
Pyruvate <=> L-Cysteine. L-Cysteine + H2O <=> Hydrogen sulfide + Pyruvate + Ammonia (R00782, EC 4.4.1.13). Catalysed by cysteine-S-conjugate beta-lyase: BA177_02700, BA177_08275.
L-Cystine <=> Thiocysteine. L-Cystine + H2O <=> Pyruvate + Ammonia + Thiocysteine (R02408, EC 4.4.1.13). Catalysed by cysteine-S-conjugate beta-lyase: BA177_02700, BA177_08275.
L-Cysteate <=> 3-Sulfopyruvate. L-Cysteate + 2-Oxoglutarate <=> 3-Sulfopyruvate + L-Glutamate (R02433, EC 2.6.1.1). Catalysed by aspartate aminotransferase: BA177_09805, BA177_17630; aspartate aminotransferase: BA177_15190.
L-Cysteate <=> Pyruvate. L-Cysteate + H2O <=> Pyruvate + HSO3- + Ammonia (R07634, EC 4.4.1.25). Catalysed by L-cysteate sulfo-lyase: BA177_13350, BA177_17580.
D-Alanine <=> D-Alanyl-D-alanine. ATP + 2 D-Alanine <=> ADP + Orthophosphate + D-Alanyl-D-alanine (R01150, EC 6.3.2.4). Catalysed by D-alanine-D-alanine ligase: BA177_01545, BA177_14145.
Pyruvate <=> Mercaptopyruvate. Mercaptopyruvate + Thioredoxin <=> Hydrogen sulfide + Pyruvate + Thioredoxin disulfide (R03105, EC 2.8.1.2). Catalysed by thiosulfate/3-mercaptopyruvate sulfurtransferase: BA177_09570, BA177_16595.
D-Cysteine <=> Pyruvate. D-Cysteine + H2O <=> Hydrogen sulfide + Ammonia + Pyruvate (R01874, EC 4.4.1.15). Catalysed by D-cysteine desulfhydrase: BA177_15095.
3-Sulfinylpyruvate <=> 3-Sulfino-L-alanine. 3-Sulfino-L-alanine + 2-Oxoglutarate <=> 3-Sulfinylpyruvate + L-Glutamate (R02619, EC 2.6.1.1). Catalysed by aspartate aminotransferase: BA177_09805, BA177_17630; aspartate aminotransferase: BA177_15190.
L-Cysteine + [Enzyme]-cysteine <=> [Enzyme]-S-sulfanylcysteine. [Enzyme]-cysteine + L-Cysteine <=> [Enzyme]-S-sulfanylcysteine + L-Alanine (R07460, EC 2.8.1.7). Catalysed by cysteine desulfurase: BA177_05945, BA177_13925.
Sulfoacetaldehyde <=> Acetyl phosphate. Sulfoacetaldehyde + Orthophosphate <=> Acetyl phosphate + Sulfite (R05651, EC 2.3.3.15). Catalysed by sulfoacetaldehyde acetyltransferase: BA177_02215.
Taurine <=> Sulfoacetaldehyde. Taurine + Pyruvate <=> Sulfoacetaldehyde + L-Alanine (R05652, EC 2.6.1.77). Catalysed by taurine-pyruvate aminotransferase: BA177_02200.
Mercaptopyruvate <=> L-Cysteine. L-Cysteine + 2-Oxoglutarate <=> Mercaptopyruvate + Glutamate (R00896, EC 2.6.1.1). Catalysed by aspartate aminotransferase: BA177_09805, BA177_17630; aspartate aminotransferase: BA177_15190.
Phosphoenolpyruvate <=> Pyruvate. Nucleoside triphosphate + Pyruvate <=> NDP + Phosphoenolpyruvate (R02320, EC 2.7.1.40). Catalysed by pyruvate kinase: BA177_14350.
Glyoxylate <=> Glycolate. Glycolate + NAD+ <=> Glyoxylate + NADH + H+ (R00717, EC 1.1.1.29). Catalysed by glycerate dehydrogenase: BA177_17830.
2-Oxoglutarate <=> Succinyl-CoA. 2-Oxoglutarate + CoA + NAD+ <=> Succinyl-CoA + CO2 + NADH + H+ (R08549, EC 1.2.1.105). Catalysed by 2-oxoglutarate dehydrogenase E1 component: BA177_08755; dihydrolipoyl dehydrogenase: BA177_08765, BA177_11205; 2-oxoglutarate dehydrogenase E2 component (dihydrolipoamide succinyltransferase): BA177_08760.
5'-Methylthioadenosine <=> 5'-S-Methyl-5'-thioinosine. 5'-Methylthioadenosine + H2O <=> 5'-S-Methyl-5'-thioinosine + Ammonia (R09660, EC 3.5.4.31). Catalysed by 5-methylthioadenosine/S-adenosylhomocysteine deaminase: BA177_09880, BA177_15495.
5'-S-Methyl-5'-thioinosine <=> S-Methyl-5-thio-D-ribose 1-phosphate. 5'-S-Methyl-5'-thioinosine + Orthophosphate <=> Hypoxanthine + S-Methyl-5-thio-D-ribose 1-phosphate (R09668, EC 2.4.2.44). Catalysed by 5'-methylthioinosine phosphorylase: BA177_07835.
2-Methylpropanoyl-CoA <=> 2-Methylprop-2-enoyl-CoA. 2-Methylpropanoyl-CoA + Acceptor <=> 2-Methylprop-2-enoyl-CoA + Reduced acceptor (R02661, EC 1.3.8.7). Catalysed by acyl-CoA dehydrogenase: BA177_02030, BA177_09630.
2-Methylprop-2-enoyl-CoA <=> (S)-3-Hydroxyisobutyryl-CoA. 2-Methylprop-2-enoyl-CoA + H2O <=> (S)-3-Hydroxyisobutyryl-CoA (R04224, EC 4.2.1.17). Catalysed by 3-hydroxyacyl-CoA dehydrogenase / enoyl-CoA hydratase / 3-hydroxybutyryl-CoA epimerase: BA177_09450, BA177_11755.
(S)-3-Hydroxyisobutyrate <=> (S)-Methylmalonate semialdehyde. (S)-3-Hydroxyisobutyrate + NAD+ <=> (S)-Methylmalonate semialdehyde + NADH + H+ (R05066, EC 1.1.1.31). Catalysed by 3-hydroxyisobutyrate dehydrogenase: BA177_04225.
(S)-Methylmalonate semialdehyde <=> Propanoyl-CoA. (S)-Methylmalonate semialdehyde + CoA + NAD+ <=> Propanoyl-CoA + CO2 + NADH + H+ (R00935, EC 1.2.1.27). Catalysed by malonate-semialdehyde dehydrogenase (acetylating) / methylmalonate-semialdehyde dehydrogenase: BA177_05690.
(S)-Methylmalonate semialdehyde <=> Methylmalonate. (S)-Methylmalonate semialdehyde + NAD+ + H2O <=> Methylmalonate + NADH + H+ (R03869, EC 1.2.1.3). Catalysed by aldehyde dehydrogenase (NAD+): BA177_07070, BA177_15420.
(S)-Methylmalonate semialdehyde <=> L-3-Aminoisobutanoate. L-Alanine + (S)-Methylmalonate semialdehyde <=> Pyruvate + L-3-Aminoisobutanoate (R04187, EC 2.6.1.18). Catalysed by beta-alanine--pyruvate transaminase: BA177_05685.
(S)-Methylmalonate semialdehyde <=> L-3-Aminoisobutanoate. L-3-Aminoisobutanoate + 2-Oxoglutarate <=> (S)-Methylmalonate semialdehyde + L-Glutamate (R04188, EC 2.6.1.22). Catalysed by 4-aminobutyrate aminotransferase / (S)-3-amino-2-methylpropionate transaminase / 5-aminovalerate transaminase: BA177_04620.
2-Methylpropanoyl-CoA <=> [Dihydrolipoyllysine-residue (2-methylpropanoyl)transferase] S-(2-methylpropanoyl)dihydrolipoyllysine. 2-Methylpropanoyl-CoA + Enzyme N6-(dihydrolipoyl)lysine <=> CoA + [Dihydrolipoyllysine-residue (2-methylpropanoyl)transferase] S-(2-methylpropanoyl)dihydrolipoyllysine (R02662, EC 2.3.1.168). Catalysed by 2-oxoisovalerate dehydrogenase E2 component (dihydrolipoyl transacylase): BA177_01965.
D-Phenylalanine <=> Phenylpyruvate. D-Phenylalanine + H2O + Quinone <=> Phenylpyruvate + Ammonia + Hydroquinone (R01374, EC 1.4.5.1). Catalysed by D-amino-acid dehydrogenase: BA177_02665, BA177_06245.
Phenylpyruvate <=> 2-Hydroxyphenylacetate. Phenylpyruvate + Oxygen <=> 2-Hydroxyphenylacetate + CO2 (R01372, EC 1.13.11.27). Catalysed by 4-hydroxyphenylpyruvate dioxygenase: BA177_07920.
2-Phenylacetamide <=> Phenylacetic acid. 2-Phenylacetamide + H2O <=> Phenylacetic acid + Ammonia (R02540, EC 3.5.1.4). Catalysed by amidase: BA177_03325, BA177_04125.
3-Fumarylpyruvate <=> Fumarate + Pyruvate. 3-Fumarylpyruvate + H2O <=> Fumarate + Pyruvate (R01085, EC 3.7.1.20). Catalysed by fumarylpyruvate hydrolase: BA177_01845.
L-Phenylalanine <=> 2-Phenylacetamide. L-Phenylalanine + Oxygen <=> 2-Phenylacetamide + CO2 (R00698, EC 1.11.1.21). Catalysed by catalase-peroxidase: BA177_13820.
L-Phenylalanine <=> Phenethylamine. L-Phenylalanine <=> Phenethylamine + CO2 (R00699, EC 4.1.1.28). Catalysed by aromatic-L-amino-acid/L-tryptophan decarboxylase: BA177_08620.
4-Coumaryl alcohol <=> p-Hydroxyphenyl lignin (R04007, EC 1.11.1.21). Catalysed by catalase-peroxidase: BA177_13820.
Coniferyl alcohol <=> Guaiacyl lignin (R02596, EC 1.11.1.21). Catalysed by catalase-peroxidase: BA177_13820.
Sinapyl alcohol <=> Syringyl lignin (R03919, EC 1.11.1.21). Catalysed by catalase-peroxidase: BA177_13820.
Itaconate <=> Itaconyl-CoA. ATP + Itaconate + CoA <=> ADP + Orthophosphate + Itaconyl-CoA (R02404, EC 6.2.1.5). Catalysed by succinyl-CoA synthetase alpha subunit: BA177_14045; succinyl-CoA synthetase beta subunit: BA177_14050.
2-Aminomuconate <=> gamma-Oxalocrotonate. 2-Aminomuconate + H2O <=> gamma-Oxalocrotonate + Ammonia (R03887, EC 3.5.99.5). Catalysed by 2-aminomuconate deaminase: BA177_12680.
2-Deoxy-5-keto-D-gluconic acid 6-phosphate <=> 2-Deoxy-5-keto-D-gluconic acid. 2-Deoxy-5-keto-D-gluconic acid + ATP <=> 2-Deoxy-5-keto-D-gluconic acid 6-phosphate + ADP (R05661, EC 2.7.1.92). Catalysed by 5-dehydro-2-deoxygluconokinase: BA177_04050.
D-Fructose 6-phosphate <=> D-Fructose 1,6-bisphosphate. Diphosphate + D-Fructose 6-phosphate <=> Orthophosphate + D-Fructose 1,6-bisphosphate (R00764, EC 2.7.1.90). Catalysed by ATP-dependent phosphofructokinase / diphosphate-dependent phosphofructokinase: BA177_14425.
GTP <=> GMP. GTP + H2O <=> GMP + Diphosphate (R00426, EC 3.6.1.9). Catalysed by nucleoside triphosphate diphosphatase: BA177_08925.
GTP <=> Guanosine 3'-diphosphate 5'-triphosphate. ATP + GTP <=> AMP + Guanosine 3'-diphosphate 5'-triphosphate (R00429, EC 2.7.6.5). Catalysed by GTP pyrophosphokinase: BA177_08770; GTP diphosphokinase / guanosine-3',5'-bis(diphosphate) 3'-diphosphatase: BA177_17970.
Guanosine 3'-diphosphate 5'-triphosphate <=> Guanosine 3',5'-bis(diphosphate). Guanosine 3'-diphosphate 5'-triphosphate + H2O <=> Guanosine 3',5'-bis(diphosphate) + Orthophosphate (R03409, EC 3.6.1.11, 3.6.1.40). Catalysed by exopolyphosphatase / guanosine-5'-triphosphate,3'-diphosphate pyrophosphatase: BA177_03415.
Guanosine 3',5'-bis(diphosphate) <=> GDP. Guanosine 3',5'-bis(diphosphate) + H2O <=> GDP + Diphosphate (R00336, EC 3.1.7.2). Catalysed by GTP diphosphokinase / guanosine-3',5'-bis(diphosphate) 3'-diphosphatase: BA177_17970.
GDP <=> GTP. GTP + Pyruvate <=> GDP + Phosphoenolpyruvate (R00430, EC 2.7.1.40). Catalysed by pyruvate kinase: BA177_14350.
GTP <=> 3',5'-Cyclic GMP. GTP <=> 3',5'-Cyclic GMP + Diphosphate (R00434, EC 4.6.1.1). Catalysed by adenylate cyclase: BA177_07210, BA177_15615, BA177_17385.
Guanine <=> GMP. GMP + Diphosphate <=> Guanine + 5-Phospho-alpha-D-ribose 1-diphosphate (R01229, EC 2.4.2.8). Catalysed by hypoxanthine phosphoribosyltransferase: BA177_11680.
Xanthine <=> Xanthosine 5'-phosphate. Xanthosine 5'-phosphate + Diphosphate <=> Xanthine + 5-Phospho-alpha-D-ribose 1-diphosphate (R02142, EC 2.4.2.8). Catalysed by hypoxanthine phosphoribosyltransferase: BA177_11680.
Xanthosine 5'-phosphate <=> Xanthosine. Xanthosine 5'-phosphate + H2O <=> Xanthosine + Orthophosphate (R02719, EC 3.1.3.5). Catalysed by 5'-nucleotidase: BA177_05150; 5'/3'-nucleotidase: BA177_07670; 5'-nucleotidase / UDP-sugar diphosphatase: BA177_15455.
Xanthosine <=> Xanthine. Xanthosine + Orthophosphate <=> Xanthine + alpha-D-Ribose 1-phosphate (R02297, EC 2.4.2.1). Catalysed by purine-nucleoside phosphorylase: BA177_15430.
dGTP <=> dGMP. dGTP + H2O <=> dGMP + Diphosphate (R01855, EC 3.6.1.-). Catalysed by XTP/dITP diphosphohydrolase: BA177_17940.
dGTP <=> Deoxyguanosine. dGTP + H2O <=> Deoxyguanosine + Triphosphate (R01856, EC 3.1.5.1). Catalysed by dGTPase: BA177_17870.
Deoxyguanosine <=> dGMP. dGMP + H2O <=> Deoxyguanosine + Orthophosphate (R01968, EC 3.1.3.5). Catalysed by 5'-nucleotidase: BA177_05150; 5'/3'-nucleotidase: BA177_07670; 5'-nucleotidase / UDP-sugar diphosphatase: BA177_15455.
Deoxyguanosine <=> Guanine. Deoxyguanosine + Orthophosphate <=> Guanine + 2-Deoxy-D-ribose 1-phosphate (R01969, EC 2.4.2.1). Catalysed by purine-nucleoside phosphorylase: BA177_15430.
Dihydrofolate <=> Folate. Dihydrofolate + NAD+ <=> Folate + NADH + H+ (R02235, EC 1.5.1.3). Catalysed by dihydrofolate reductase: BA177_12695.
Folate <=> Tetrahydrofolate. Tetrahydrofolate + 2 NAD+ <=> Folate + 2 NADH + 2 H+ (R00937, EC 1.5.1.3). Catalysed by dihydrofolate reductase: BA177_12695.
Tetrahydrofolate <=> 10-Formyltetrahydrofolate. 10-Formyltetrahydrofolate + H2O <=> Formate + Tetrahydrofolate (R00944, EC 3.5.1.10). Catalysed by formyltetrahydrofolate deformylase: BA177_11490.
Folinic acid <=> 5,10-Methenyltetrahydrofolate. ATP + Folinic acid + H+ <=> ADP + Orthophosphate + 5,10-Methenyltetrahydrofolate (R02301, EC 6.3.3.2). Catalysed by 5-formyltetrahydrofolate cyclo-ligase: BA177_15865.
Tetrahydrofolate <=> 10-Formyltetrahydrofolate. L-Methionyl-tRNA + 10-Formyltetrahydrofolate <=> Tetrahydrofolate + N-Formylmethionyl-tRNA (R03940, EC 2.1.2.9). Catalysed by methionyl-tRNA formyltransferase: BA177_00490.
Tetrahydrofolate <=> 5,10-Methenyltetrahydrofolate. 5'-Phosphoribosylglycinamide + 5,10-Methenyltetrahydrofolate + H2O <=> 5'-Phosphoribosyl-N-formylglycinamide + Tetrahydrofolate (R04326, EC 2.1.2.2). Catalysed by phosphoribosylglycinamide formyltransferase 1: BA177_11115.
Folate <=> Tetrahydrofolate. Tetrahydrofolate + 2 NADP+ <=> Folate + 2 NADPH + 2 H+ (R00940, EC 1.5.1.3). Catalysed by dihydrofolate reductase: BA177_12695.
Dihydrofolate <=> Folate. Dihydrofolate + NADP+ <=> Folate + NADPH + H+ (R02236, EC 1.5.1.3). Catalysed by dihydrofolate reductase: BA177_12695.
L-Methionine <=> Methanethiol. O-Acetyl-L-homoserine + Methanethiol <=> L-Methionine + Acetate (R00651, EC 2.5.1.49). Catalysed by O-acetylhomoserine (thiol)-lyase: BA177_13755.
Thiosulfate <=> Sulfite. Thiosulfate + Cyanide ion <=> Sulfite + Thiocyanate (R01931, EC 2.8.1.1). Catalysed by thiosulfate/3-mercaptopyruvate sulfurtransferase: BA177_09570, BA177_16595.
P1,P4-Bis(5'-adenosyl)tetraphosphate <=> ADP. P1,P4-Bis(5'-adenosyl)tetraphosphate + H2O <=> 2 ADP (R00125, EC 3.6.1.41). Catalysed by bis(5'-nucleosyl)-tetraphosphatase (symmetrical): BA177_12675.
AMP <=> Adenine. AMP + H2O <=> Adenine + D-Ribose 5-phosphate (R00182, EC 3.2.2.4). Catalysed by pyrimidine/purine-5'-nucleotide nucleosidase: BA177_03100.
Adenosine <=> Adenine. Adenosine + Orthophosphate <=> Adenine + alpha-D-Ribose 1-phosphate (R01561, EC 2.4.2.1). Catalysed by purine-nucleoside phosphorylase: BA177_15430; purine-nucleoside/S-methyl-5'-thioadenosine phosphorylase / adenosine deaminase: BA177_14025.
P1,P4-Bis(5'-adenosyl)tetraphosphate <=> ATP. P1,P4-Bis(5'-adenosyl)tetraphosphate + H2O <=> ATP + AMP (R00184, EC 3.6.1.17). Catalysed by bis(5'-nucleosidyl)-tetraphosphatase: BA177_17835.
ATP <=> AMP. ATP + H2O <=> AMP + Diphosphate (R00087, EC 3.6.1.9). Catalysed by nucleoside triphosphate diphosphatase: BA177_08925.
ATP <=> 3',5'-Cyclic AMP. ATP <=> 3',5'-Cyclic AMP + Diphosphate (R00089, EC 4.6.1.1). Catalysed by adenylate cyclase: BA177_07210, BA177_15615, BA177_17385.
3',5'-Cyclic AMP <=> AMP. 3',5'-Cyclic AMP + H2O <=> AMP (R00191, EC 3.1.4.53). Catalysed by 3',5'-cyclic-AMP phosphodiesterase: BA177_14380.
dATP <=> dADP. dATP + Pyruvate <=> dADP + Phosphoenolpyruvate (R01138, EC 2.7.1.40). Catalysed by pyruvate kinase: BA177_14350.
dADP <=> dAMP. ATP + dAMP <=> ADP + dADP (R01547, EC 2.7.4.3). Catalysed by adenylate kinase: BA177_14420.
dAMP <=> Deoxyadenosine. dAMP + H2O <=> Deoxyadenosine + Orthophosphate (R02088, EC 3.1.3.5). Catalysed by 5'-nucleotidase: BA177_05150; 5'/3'-nucleotidase: BA177_07670; 5'-nucleotidase / UDP-sugar diphosphatase: BA177_15455.
Deoxyadenosine <=> Deoxyinosine. Deoxyadenosine + H2O <=> Deoxyinosine + Ammonia (R02556, EC 3.5.4.4). Catalysed by adenosine deaminase: BA177_15490.
Deoxyadenosine <=> Adenine. Deoxyadenosine + Orthophosphate <=> Adenine + 2-Deoxy-D-ribose 1-phosphate (R02557, EC 2.4.2.1). Catalysed by purine-nucleoside phosphorylase: BA177_15430.
dAMP <=> Deoxyadenosine. ATP + Deoxyadenosine <=> ADP + dAMP (R02089, EC 2.7.1.76). Catalysed by deoxyadenosine/deoxycytidine kinase: BA177_08405.
L-Methionine <=> L-Methionine S-oxide. L-Methionine + Thioredoxin disulfide + H2O <=> L-Methionine S-oxide + Thioredoxin (R02025, EC 1.8.4.14). Catalysed by L-methionine (R)-S-oxide reductase: BA177_06405.
Cob(I)yrinate a,c diamide <=> Adenosyl cobyrinate a,c diamide. Cob(I)yrinate a,c diamide + ATP <=> Adenosyl cobyrinate a,c diamide + Triphosphate (R05220, EC 2.5.1.17). Catalysed by cob(I)alamin adenosyltransferase: BA177_03300.
Hypoxanthine <=> Deoxyinosine. Deoxyinosine + Orthophosphate <=> Hypoxanthine + 2-Deoxy-D-ribose 1-phosphate (R02748, EC 2.4.2.1). Catalysed by purine-nucleoside phosphorylase: BA177_15430.
IMP <=> Hypoxanthine. IMP + Diphosphate <=> Hypoxanthine + 5-Phospho-alpha-D-ribose 1-diphosphate (R01132, EC 2.4.2.8). Catalysed by hypoxanthine phosphoribosyltransferase: BA177_11680.
Dimethylallyl diphosphate <=> tRNA containing 6-isopentenyladenosine. Dimethylallyl diphosphate + tRNA adenine <=> Diphosphate + tRNA containing 6-isopentenyladenosine (R01122, EC 2.5.1.75). Catalysed by tRNA dimethylallyltransferase: BA177_10865.
3-Methyl-2-oxobutanoic acid <=> L-Valine. L-Valine + Pyruvate <=> 3-Methyl-2-oxobutanoic acid + L-Alanine (R01215, EC 2.6.1.66). Catalysed by alanine-synthesizing transaminase: BA177_09555.
3-Methyl-2-oxobutanoic acid <=> L-Valine. L-Valine + H2O + NAD+ <=> 3-Methyl-2-oxobutanoic acid + Ammonia + NADH + H+ (R01434, EC 1.4.1.9). Catalysed by leucine dehydrogenase: BA177_12200.
3-Methyl-2-oxobutanoic acid <=> [Dihydrolipoyllysine-residue (2-methylpropanoyl)transferase] S-(2-methylpropanoyl)dihydrolipoyllysine. 3-Methyl-2-oxobutanoic acid + Enzyme N6-(lipoyl)lysine <=> [Dihydrolipoyllysine-residue (2-methylpropanoyl)transferase] S-(2-methylpropanoyl)dihydrolipoyllysine + CO2 (R01701, EC 1.2.4.4). Catalysed by 2-oxoisovalerate dehydrogenase E1 component subunit alpha: BA177_01975; 2-oxoisovalerate dehydrogenase E1 component subunit beta: BA177_01970.
2-Oxobutanoate <=> 2-(alpha-Hydroxypropyl)thiamine diphosphate. 2-Oxobutanoate + Thiamin diphosphate <=> 2-(alpha-Hydroxypropyl)thiamine diphosphate + CO2 (R10996, EC 1.2.4.4). Catalysed by 2-oxoisovalerate dehydrogenase E1 component subunit alpha: BA177_01975; 2-oxoisovalerate dehydrogenase E1 component subunit beta: BA177_01970.
2-(alpha-Hydroxypropyl)thiamine diphosphate <=> Enzyme N6-(S-propyldihydrolipoyl)lysine. 2-(alpha-Hydroxypropyl)thiamine diphosphate + Enzyme N6-(lipoyl)lysine <=> Enzyme N6-(S-propyldihydrolipoyl)lysine + Thiamin diphosphate (R10997, EC 1.2.4.4). Catalysed by 2-oxoisovalerate dehydrogenase E1 component subunit alpha: BA177_01975; 2-oxoisovalerate dehydrogenase E1 component subunit beta: BA177_01970.
(S)-3-Methyl-2-oxopentanoic acid <=> L-Isoleucine. L-Isoleucine + NAD+ + H2O <=> (S)-3-Methyl-2-oxopentanoic acid + Ammonia + NADH + H+ (R02196, EC 1.4.1.9). Catalysed by leucine dehydrogenase: BA177_12200.
(S)-3-Methyl-2-oxopentanoic acid <=> [Dihydrolipoyllysine-residue (2-methylpropanoyl)transferase] S-(2-methylbutanoyl)dihydrolipoyllysine. (S)-3-Methyl-2-oxopentanoic acid + Enzyme N6-(lipoyl)lysine <=> [Dihydrolipoyllysine-residue (2-methylpropanoyl)transferase] S-(2-methylbutanoyl)dihydrolipoyllysine + CO2 (R04225, EC 1.2.4.4). Catalysed by 2-oxoisovalerate dehydrogenase E1 component subunit alpha: BA177_01975; 2-oxoisovalerate dehydrogenase E1 component subunit beta: BA177_01970.
(S)-2-Methylbutanoyl-CoA <=> [Dihydrolipoyllysine-residue (2-methylpropanoyl)transferase] S-(2-methylbutanoyl)dihydrolipoyllysine. (S)-2-Methylbutanoyl-CoA + Enzyme N6-(dihydrolipoyl)lysine <=> CoA + [Dihydrolipoyllysine-residue (2-methylpropanoyl)transferase] S-(2-methylbutanoyl)dihydrolipoyllysine (R03174, EC 2.3.1.168). Catalysed by 2-oxoisovalerate dehydrogenase E2 component (dihydrolipoyl transacylase): BA177_01965.
D-Fructose 1-phosphate <=> Glycerone phosphate. D-Fructose 1-phosphate <=> Glycerone phosphate + D-Glyceraldehyde (R02568, EC 4.1.2.13). Catalysed by fructose-bisphosphate aldolase, class I: BA177_10565.
beta-D-Glucose <=> beta-D-Glucose 6-phosphate. ATP + beta-D-Glucose <=> ADP + beta-D-Glucose 6-phosphate (R01600, EC 2.7.1.2). Catalysed by glucokinase: BA177_01895.
CTP <=> CMP. CTP + H2O <=> CMP + Diphosphate (R00515, EC 3.6.1.9, 3.6.1.-). Catalysed by nucleoside triphosphate diphosphatase: BA177_08925; nucleoside triphosphate pyrophosphatase: BA177_12955.
CMP <=> Cytosine. CMP + H2O <=> Cytosine + D-Ribose 5-phosphate (R00510, EC 3.2.2.10). Catalysed by pyrimidine/purine-5'-nucleotide nucleosidase: BA177_03100.
CMP <=> Cytidine. CMP + H2O <=> Cytidine + Orthophosphate (R00511, EC 3.1.3.5). Catalysed by 5'-nucleotidase: BA177_05150; 5'/3'-nucleotidase: BA177_07670; 5'-nucleotidase / UDP-sugar diphosphatase: BA177_15455.
Cytidine <=> Uridine. Cytidine + H2O <=> Uridine + Ammonia (R01878, EC 3.5.4.5). Catalysed by cytidine deaminase: BA177_15465.
CDP <=> CMP. ATP + CMP <=> ADP + CDP (R00512, EC 2.7.4.25). Catalysed by CMP/dCMP kinase: BA177_09850.
dCTP <=> dUTP. dCTP + H2O <=> dUTP + Ammonia (R02325, EC 3.5.4.13). Catalysed by dCTP deaminase: dcd (BA177_11120).
dUDP <=> dUMP. ATP + dUMP <=> ADP + dUDP (R02098, EC 2.7.4.9). Catalysed by dTMP kinase: BA177_09470.
L-Lysine <=> (3S)-3,6-Diaminohexanoate (R00461, EC 5.4.3.2). Catalysed by lysine 2,3-aminomutase: BA177_06960.
D-Proline <=> 1-Pyrroline-2-carboxylate. D-Proline + Oxygen <=> 1-Pyrroline-2-carboxylate + Hydrogen peroxide (R02894, EC 1.4.3.3). Catalysed by D-amino-acid oxidase: BA177_13365.
D-Serine <=> Pyruvate. D-Serine <=> Pyruvate + Ammonia (R00221, EC 4.3.1.18). Catalysed by D-serine dehydratase: BA177_03965, BA177_16555.
L-Serine <=> Dehydroalanine. L-Serine <=> Dehydroalanine + H2O (R00590, EC 4.3.1.17). Catalysed by L-serine dehydratase: BA177_10610.
